bin20.mdl (vicru93/Community-scale-metabolic-modelling-in-AD): genome-scale metabolic model of an organism or community that the file does not name
File bin20.mdl.xml in the GitHub repository vicru93/Community-scale-metabolic-modelling-in-AD.

The model has 939 reactions, 963 metabolites and 1112 genes. Metabolites by compartment: cytosol 862, extracellular space 101.
The model file names no subsystems; reactions are grouped by the subsystem or pathway that their identifiers have in BiGG, VMH, KEGG or MetaCyc, so a group may be only a fragment of its pathway.

Subsystems (reactions, genes):
- Reactions with no subsystem: 118, 260
- Exchange and demand reactions: 103, 0
- Transport: 55, 115
- Pyrimidine metabolism: 49, 52
- Purine metabolism: 48, 60
- Fatty acid biosynthesis: 28, 28
- Galactose metabolism: 21, 40
- Glycerophospholipid metabolism: 19, 8
- Phenylalanine, tyrosine and tryptophan biosynthesis: 19, 35
- Glycine, serine and threonine metabolism: 18, 48
- Porphyrin and chlorophyll metabolism: 18, 2
- Cysteine and methionine metabolism: 17, 29
- Transport, Inner Membrane: 17, 24
- Valine, leucine and isoleucine biosynthesis: 15, 22
- Alanine, aspartate and glutamate metabolism: 14, 38
- Lysine biosynthesis: 14, 18
- Pentose phosphate pathway: 14, 34
- Transport, extracellular: 13, 12
- Glycolysis / Gluconeogenesis: 13, 38
- Arginine and proline metabolism: 12, 29
- Pentose and glucuronate interconversions: 12, 17
- Nicotinate and nicotinamide metabolism: 12, 17
- Lipopolysaccharide biosynthesis: 12, 0
- Histidine metabolism: 11, 21
- One carbon pool by folate: 11, 17
- Ubiquinone and other terpenoid-quinone biosynthesis: 11, 5
- Amino sugar and nucleotide sugar metabolism: 10, 26
- Terpenoid backbone biosynthesis: 10, 10
- Pantothenate and CoA biosynthesis: 9, 15
- Citrate cycle (TCA cycle): 9, 16
- Fatty acid elongation: 9, 2
- Peptidoglycan biosynthesis: 8, 8
- Nitrogen metabolism: 8, 8
- Pyruvate metabolism: 8, 19
- Propanoate metabolism: 7, 21
- Cofactor and Prosthetic Group Biosynthesis: 7, 2
- Alternate Carbon Metabolism: 6, 18
- Murein Recycling: 6, 28
- Valine, leucine and isoleucine degradation: 6, 5
- Inorganic Ion Transport and Metabolism: 6, 12
- Glyoxylate and dicarboxylate metabolism: 5, 4
- Cell Envelope Biosynthesis: 5, 4
- biotin biosynthesis I: 5, 6
- Methane metabolism: 4, 6
- Oxidative Phosphorylation: 4, 8
- Starch and sucrose metabolism: 4, 16
- Fructose and mannose metabolism: 4, 7
- Folate biosynthesis: 4, 6
- Sulfur metabolism: 4, 7
- Glutathione metabolism: 3, 7
- Cysteine Metabolism: 3, 13
- D-Glutamine and D-glutamate metabolism: 3, 8
- Vitamin B6 metabolism: 3, 8
- superpathway of chorismate metabolism: 3, 0
- Amino Acid Metabolism: 2, 6
- Taurine and hypotaurine metabolism: 2, 4
- Fatty Acid Degradation: 2, 2
- Phenylalanine metabolism: 2, 8
- Riboflavin metabolism: 2, 1
- Carbon fixation in photosynthetic organisms: 2, 10
- Murein Biosynthesis: 2, 16
- Biotin metabolism: 2, 1
- Butanoate metabolism: 2, 22
- D-Alanine metabolism: 2, 10
- Thiamine metabolism: 2, 2
- Transport, Mitochondrial: 2, 10
- long-chain fatty acid activation: 2, 20
- Nucleotide Salvage Pathway: 2, 2
- Transport, Endoplasmic Reticular: 2, 0
- Transport, Outer Membrane Porin: 2, 0
- Fatty Acid Metabolism: 2, 0
- Biosynthesis of siderophore group nonribosomal peptides: 1, 4
- Benzoate degradation: 1, 2
- (aminomethyl)phosphonate degradation: 1, 2
- 2-deoxy-D-glucose 6-phosphate degradation: 1, 1
- Selenoamino acid metabolism: 1, 2
- poly(ribitol phosphate) wall teichoic acid biosynthesis I (B. subtilis): 1, 2
- Transport, Peroxisomal: 1, 2
- L-lysine biosynthesis I: 1, 2
- Teichoic acid biosynthesis: 1, 4
- Peptidoglycan Metabolism: 1, 2
- Purine and Pyrimidine Biosynthesis: 1, 4
- superoxide radicals degradation: 1, 2
- rubber biosynthesis: 1, 2
- heterolactic fermentation: 1, 4
- Methionine Metabolism: 1, 2
- aerobic respiration I (cytochrome c): 1, 4
- acetoin degradation: 1, 1
- ophiobolin F biosynthesis: 1, 4
- enterobacterial common antigen biosynthesis: 1, 2
- Glycerolipid metabolism: 1, 3
- Caprolactam degradation: 1, 2
- Nucleotide Metabolism: 1, 2
- Aminobenzoate degradation: 1, 4
- sedoheptulose bisphosphate bypass: 1, 4
- Alternate Carbon: 1, 2
- pentose phosphate pathway (oxidative branch) I: 1, 2
- Fatty acid activation: 1, 20
- Sphingolipid metabolism: 1, 2
- S-methyl-5'-thioadenosine degradation III: 1, 2
- superpathway of branched chain amino acid biosynthesis: 1, 2
- methylerythritol phosphate pathway I: 1, 2
- superpathway of fucose and rhamnose degradation: 1, 2
- lipoate biosynthesis and incorporation III (Bacillus): 1, 2
- manganese oxidation II: 1, 1
- manganese oxidation I: 1, 1
- thioredoxin pathway: 1, 2
- thiazole biosynthesis I (facultative anaerobic bacteria): 1, 6
- glycogen degradation I: 1, 2
- thiazole component of thiamine diphosphate biosynthesis I: 1, 4
- Lysine degradation: 1, 0
- Tryptophan metabolism: 1, 0
- aminopropanol phosphate biosynthesis II: 1, 0
- L-lysine degradation VII: 1, 0
- superpathway of (Kdo)2-lipid A biosynthesis: 1, 0
- superpathway of phospholipid biosynthesis I (bacteria): 1, 0
- Fatty acid oxidation: 1, 0
- Citric Acid Cycle: 1, 0
- Lipids: 1, 0

Biomass reaction GramNegativeBiomass: 0.0121667 DNA + 0.544167 Protein + 0.191167 mRNA + 0.00160004 CoA + 0.00160004 ACP + 0.00160004 NAD + 0.00160004 NADP + 0.00160004 K+ + 0.00160004 Mg + 0.00160004 fe3 + 0.00160004 Ca2+ + 0.00160004 Cl- + 0.00160004 Co2+ + 0.00160004 Cu2+ + 0.00160004 FAD + 0.00160004 Fe2+ + 0.00160004 Mn2+ + 0.00160004 Sulfate + 0.00160004 Zn2+ + 0.00160004 Pyridoxal phosphate + 0.00160004 Riboflavin + 0.00160004 S-Adenosyl-L-methionine + 0.00160004 10-Formyltetrahydrofolate + 0.00160004 Tetrahydrofolate + 0.00160004 5-Methyltetrahydrofolate + 0.00160004 GSH + 0.00160004 Heme + 0.00160004 Siroheme + 0.00160004 Spermidine + 0.00160004 Putrescine + 0.00160004 TPP + 0.00160004 Ubiquinone-8 + 0.00160004 2-Demethylmenaquinone 8 + 0.00160004 Menaquinone 8 + 0.00160004 Calomide + 0.0248035 Stearoylcardiolipin (B. subtilis) + 0.0248035 Phosphatidylglycerol dioctadecanoyl + 0.0248035 phosphatidylethanolamine dioctadecanoyl + 0.0320793 Lauroyl-KDO2-lipid IV(A) + 0.0320793 Bactoprenyl diphosphate + 0.0320793 Peptidoglycan polymer (n subunits) + 40 ATP + 40 H2O => 0.00160004 apo-ACP + 39.9984 Phosphate + 0.00160004 Dimethylbenzimidazole + 0.00160004 Cobinamide + 0.0320793 Peptidoglycan polymer (n-1 subunits) + 40 ADP + 40 H+ + Biomass